pentose phosphate pathway (non-oxidative branch) in an organism or community that the file does not name
Subsystem of Faecimonas_sp017886705_corn_gapFilled_adapted (ParkinsonLab/Chicken_microbiome), a genome-scale metabolic model of an organism or community that the file does not name. It holds 9 reactions and 1 gene.

1. D-Fructose 6-phosphate:D-glyceraldehyde-3-phosphate glycolaldehyde transferase, EC 2.2.1.1
   D-fructose-6-phosphate + Glyceraldehyde3-phosphate ⇌ D-Xylulose5-phosphate + D-Erythrose4-phosphate  (cytosol)
   Genes: k141_204_8697_10646

2. Sedoheptulose-7-phosphate:D-glyceraldehyde-3-phosphate glycolaldehyde transferase, EC 2.2.1.1
   Glyceraldehyde3-phosphate + Sedoheptulose7-phosphate ⇌ ribose-5-phosphate + D-Xylulose5-phosphate  (cytosol)
   Genes: k141_204_8697_10646

3. sedoheptulose-7-phosphate:D-glyceraldehyde-3-phosphate glycolaldehydetransferase, EC 2.2.1.1
   ribose-5-phosphate + Aminofructose 6-phosphate ⇌ Sedoheptulose7-phosphate + Iminoerythrose 4-phosphate  (cytosol)
   Genes: k141_204_8697_10646

4. D-Sedoheptulose-7-phosphate:thiamin diphosphate glycolaldehydetransferase, EC 2.2.1.1
   Sedoheptulose7-phosphate + TPP ⇌ ribose-5-phosphate + 2-(1,2-Dihydroxyethyl)-TPP  (cytosol)
   Genes: k141_204_8697_10646

5. D-xylulose-5-phosphate:thiamin diphosphate glycolaldehydetransferase, EC 2.2.1.1
   D-Xylulose5-phosphate + TPP ⇌ Glyceraldehyde3-phosphate + 2-(1,2-Dihydroxyethyl)-TPP  (cytosol)
   Genes: k141_204_8697_10646

6. Sedoheptulose-7-phosphate:D-glyceraldehyde-3-phosphate glycolaldehyde transferase, EC 2.2.1.1
   Glyceraldehyde3-phosphate + Sedoheptulose7-phosphate ⇌ D-Xylulose5-phosphate + alpha-D-Ribose 5-phosphate  (cytosol)
   Genes: k141_204_8697_10646

7. beta-D-Fructose 6-phosphate:D-glyceraldehyde-3-phosphate glycolaldehyde transferase, EC 2.2.1.1
   Glyceraldehyde3-phosphate + 6-O-phosphonato-beta-D-fructofuranose ⇌ D-Xylulose5-phosphate + D-Erythrose4-phosphate  (cytosol)
   Genes: k141_204_8697_10646

8. sedoheptulose-7-phosphate:D-glyceraldehyde-3-phosphate glycolaldehydetransferase, EC 2.2.1.1
   Aminofructose 6-phosphate + alpha-D-Ribose 5-phosphate ⇌ Sedoheptulose7-phosphate + Iminoerythrose 4-phosphate  (cytosol)
   Genes: k141_204_8697_10646

9. D-Sedoheptulose-7-phosphate:thiamin diphosphate glycolaldehydetransferase, EC 2.2.1.1
   Sedoheptulose7-phosphate + TPP ⇌ 2-(1,2-Dihydroxyethyl)-TPP + alpha-D-Ribose 5-phosphate  (cytosol)
   Genes: k141_204_8697_10646